A KEGG organism pathway
Organism: Sphingomonas sp. MM-1 (Prokaryotes > Bacteria > Alphaproteobacteria > Sphingomonas)
Genes are placed on KEGG's reference pathway by orthology. The organism may not use every step.

[Reaction sequence 1 (genes listed for only part of it)]
1) L-Aspartate => 4-Phospho-L-aspartate. ATP + L-Aspartate <=> ADP + 4-Phospho-L-aspartate (R00480, EC 2.7.2.4). Catalysed by aspartate kinase: G432_17555.
2) 4-Phospho-L-aspartate => L-Aspartate 4-semialdehyde. L-Aspartate 4-semialdehyde + Orthophosphate + NADP+ <=> 4-Phospho-L-aspartate + NADPH + H+ (R02291, EC 1.2.1.11). Catalysed by aspartate-semialdehyde dehydrogenase: G432_00910.
3) L-Aspartate 4-semialdehyde <=> L-Homoserine. L-Homoserine + NAD+ <=> L-Aspartate 4-semialdehyde + NADH + H+ (R01773, EC 1.1.1.3). Catalysed by homoserine dehydrogenase: G432_09610. Alternatively: L-Homoserine + NADP+ <=> L-Aspartate 4-semialdehyde + NADPH + H+ (R01775, EC 1.1.1.3). Catalysed by homoserine dehydrogenase: G432_09610.
4) L-Homoserine <=> O-Succinyl-L-homoserine. Succinyl-CoA + L-Homoserine <=> CoA + O-Succinyl-L-homoserine (R01777, EC 2.3.1.46). Catalysed by homoserine O-succinyltransferase/O-acetyltransferase: G432_01935.
5) O-Succinyl-L-homoserine => L-Cystathionine. O-Succinyl-L-homoserine + L-Cysteine <=> L-Cystathionine + Succinate (R03260, EC 2.5.1.48). Catalysed by cystathionine gamma-synthase: G432_20080, G432_20200.
6) From the product of step 3: L-Homoserine => O-Phospho-L-homoserine. Reaction R01771. No gene is listed for this step.
7) O-Phospho-L-homoserine => L-Cystathionine. Reaction R13363. No gene is listed for this step.
8) L-Cystathionine => L-Homocysteine. L-Cystathionine + H2O <=> L-Homocysteine + Ammonia + Pyruvate (R01286, EC 4.4.1.13). Catalysed by cysteine-S-conjugate beta-lyase: G432_09770.
9) L-Homocysteine => L-Methionine. 5-Methyltetrahydrofolate + L-Homocysteine <=> Tetrahydrofolate + L-Methionine (R00946, EC 2.1.1.13). Catalysed by 5-methyltetrahydrofolate--homocysteine methyltransferase: G432_16555, G432_16560.

[Reaction sequence 2]
1) L-Serine <=> O-Acetyl-L-serine. L-Serine + Acetyl-CoA <=> O-Acetyl-L-serine + CoA (R00586, EC 2.3.1.30). Catalysed by serine O-acetyltransferase: G432_01560, G432_13325, G432_17385.
2) O-Acetyl-L-serine + Hydrogen sulfide => L-Cysteine. O-Acetyl-L-serine + Hydrogen sulfide <=> L-Cysteine + Acetate (R00897, EC 2.5.1.47). Catalysed by cysteine synthase: G432_05610, G432_03700.

[Reaction sequence 3 (genes listed for only part of it)]
1) L-Methionine => S-Adenosyl-L-methionine. Orthophosphate + Diphosphate + S-Adenosyl-L-methionine <=> ATP + L-Methionine + H2O (R00177, EC 2.5.1.6). Catalysed by S-adenosylmethionine synthetase: G432_04560.
2) S-Adenosyl-L-methionine => S-Adenosyl-L-homocysteine. S-Adenosyl-L-methionine + DNA cytosine <=> S-Adenosyl-L-homocysteine + 5-Methylcytosine in DNA (R04858, EC 2.1.1.37). Catalysed by DNA (cytosine-5)-methyltransferase 1: G432_05025.
3) S-Adenosyl-L-homocysteine => L-Homocysteine. S-Adenosyl-L-homocysteine + H2O <=> Adenosine + L-Homocysteine (R00192, EC 3.13.2.1). Catalysed by adenosylhomocysteinase: G432_16505.
4) L-Serine + L-Homocysteine => L-Cystathionine. Reaction R01290. No gene is listed for this step.

[Further reactions]
* 5'-Methylthioadenosine => 5-Methylthio-D-ribose. 5'-Methylthioadenosine + H2O <=> Adenine + 5-Methylthio-D-ribose (R01401, EC 3.2.2.9). Catalysed by adenosylhomocysteine nucleosidase: G432_09175.
* 5'-Methylthioadenosine => S-Methyl-5-thio-D-ribose 1-phosphate. 5'-Methylthioadenosine + Orthophosphate <=> Adenine + S-Methyl-5-thio-D-ribose 1-phosphate (R01402, EC 2.4.2.28). Catalysed by purine-nucleoside/S-methyl-5'-thioadenosine phosphorylase / adenosine deaminase: G432_13215.
* S-Adenosyl-L-homocysteine => S-Ribosyl-L-homocysteine. S-Adenosyl-L-homocysteine + H2O <=> S-Ribosyl-L-homocysteine + Adenine (R00194, EC 3.2.2.9). Catalysed by adenosylhomocysteine nucleosidase: G432_09175.
* L-Methionine => Methanethiol. L-Methionine + H2O <=> Methanethiol + Ammonia + 2-Oxobutanoate (R00654, EC 4.4.1.11). Catalysed by methionine-gamma-lyase: G432_10705.
* Methanethiol => L-Methionine. O-Acetyl-L-homoserine + Methanethiol <=> L-Methionine + Acetate (R00651, EC 2.5.1.49). Catalysed by O-acetylhomoserine (thiol)-lyase: G432_10970.
* L-Homoserine => O-Acetyl-L-homoserine. Acetyl-CoA + L-Homoserine <=> CoA + O-Acetyl-L-homoserine (R01776, EC 2.3.1.31). Catalysed by homoserine O-succinyltransferase/O-acetyltransferase: G432_01935.
* O-Acetyl-L-homoserine => L-Homocysteine. O-Acetyl-L-homoserine + Hydrogen sulfide <=> L-Homocysteine + Acetate (R01287, EC 2.5.1.49). Catalysed by O-acetylhomoserine (thiol)-lyase: G432_10970.
* O-Acetyl-L-homoserine => L-Homocysteine. O-Acetyl-L-homoserine + Thiosulfate + Thioredoxin + H+ <=> L-Homocysteine + Sulfite + Thioredoxin disulfide + Acetate (R02026). Catalysed by cystathionine gamma-synthase: G432_20080, G432_20200; O-acetylhomoserine (thiol)-lyase: G432_10970.
* O-Acetyl-L-homoserine => L-Cystathionine. O-Acetyl-L-homoserine + L-Cysteine <=> L-Cystathionine + Acetate (R03217, EC 2.5.1.48). Catalysed by cystathionine gamma-synthase: G432_20080, G432_20200.
* O-Succinyl-L-homoserine => 2-Oxobutanoate. O-Succinyl-L-homoserine + H2O <=> 2-Oxobutanoate + Succinate + Ammonia (R00999, EC 2.5.1.48). Catalysed by cystathionine gamma-synthase: G432_20080, G432_20200.
* 2-Oxobutanoate <=> (S)-2-Aminobutanoate. (S)-2-Aminobutanoate + 2-Oxoglutarate <=> 2-Oxobutanoate + L-Glutamate (R10991, EC 2.6.1.42). Catalysed by branched-chain amino acid aminotransferase: G432_17220.
* (S)-2-Aminobutanoate => gamma-L-Glutamyl-L-2-aminobutyrate. ATP + L-Glutamate + (S)-2-Aminobutanoate <=> ADP + Orthophosphate + gamma-L-Glutamyl-L-2-aminobutyrate (R10993, EC 6.3.2.2). Catalysed by glutamate---cysteine ligase: G432_11415.
* gamma-L-Glutamyl-L-2-aminobutyrate => Ophthalmate. ATP + gamma-L-Glutamyl-L-2-aminobutyrate + Glycine <=> ADP + Orthophosphate + Ophthalmate (R10994, EC 6.3.2.3). Catalysed by glutathione synthase: G432_02525.
* O-Succinyl-L-homoserine => L-Homocysteine. O-Succinyl-L-homoserine + Hydrogen sulfide <=> L-Homocysteine + Succinate (R01288, EC 2.5.1.48, 2.5.1.-). Catalysed by cystathionine gamma-synthase: G432_20080, G432_20200; O-succinylhomoserine sulfhydrylase: G432_02230.
* L-Cysteine <=> Pyruvate. L-Cysteine + H2O <=> Hydrogen sulfide + Pyruvate + Ammonia (R00782, EC 4.4.1.13). Catalysed by cysteine-S-conjugate beta-lyase: G432_09770.
* 3-Sulfino-L-alanine => 3-Sulfinylpyruvate. 3-Sulfino-L-alanine + 2-Oxoglutarate <=> 3-Sulfinylpyruvate + L-Glutamate (R02619, EC 2.6.1.1). Catalysed by aspartate aminotransferase: G432_11895.
* Mercaptopyruvate => Pyruvate. Mercaptopyruvate + Thioredoxin <=> Hydrogen sulfide + Pyruvate + Thioredoxin disulfide (R03105, EC 2.8.1.2). Catalysed by thiosulfate/3-mercaptopyruvate sulfurtransferase: G432_09765.
* L-Cysteine <=> Mercaptopyruvate. L-Cysteine + 2-Oxoglutarate <=> Mercaptopyruvate + Glutamate (R00896, EC 2.6.1.1). Catalysed by aspartate aminotransferase: G432_11895.
* L-Cysteate <=> 3-Sulfopyruvate. L-Cysteate + 2-Oxoglutarate <=> 3-Sulfopyruvate + L-Glutamate (R02433, EC 2.6.1.1). Catalysed by aspartate aminotransferase: G432_11895.
* L-Cystine => Thiocysteine. L-Cystine + H2O <=> Pyruvate + Ammonia + Thiocysteine (R02408, EC 4.4.1.13). Catalysed by cysteine-S-conjugate beta-lyase: G432_09770.
* L-Serine => Dehydroalanine. L-Serine <=> Dehydroalanine + H2O (R00590, EC 4.3.1.17). Catalysed by L-serine dehydratase: G432_11570.
* O-Phospho-L-serine <=> 3-Phosphonooxypyruvate. O-Phospho-L-serine + 2-Oxoglutarate <=> 3-Phosphonooxypyruvate + L-Glutamate (R04173, EC 2.6.1.52). Catalysed by phosphoserine aminotransferase: G432_17685.
* 3-Phosphonooxypyruvate <=> 3-Phospho-D-glycerate. 3-Phospho-D-glycerate + NAD+ <=> 3-Phosphonooxypyruvate + NADH + H+ (R01513, EC 1.1.1.95). Catalysed by D-3-phosphoglycerate dehydrogenase / 2-oxoglutarate reductase: G432_17680.
* O-Phospho-L-serine => L-Cysteine. O-Phospho-L-serine + Hydrogen sulfide <=> L-Cysteine + Orthophosphate (R07274, EC 2.5.1.47). Catalysed by cysteine synthase: G432_05610, G432_03700.
* L-Methionine S-oxide => L-Methionine. L-Methionine + Thioredoxin disulfide + H2O <=> L-Methionine S-oxide + Thioredoxin (R02025, EC 1.8.4.14). Catalysed by L-methionine (R)-S-oxide reductase: G432_08200.
* (2R)-3-Sulfolactate <=> 3-Sulfopyruvate. (2R)-3-Sulfolactate + NAD+ <=> 3-Sulfopyruvate + NADH + H+ (R07136, EC 1.1.1.37). Catalysed by malate dehydrogenase: G432_03965.

Name of this pathway: Cysteine and methionine metabolism - Sphingomonas sp. MM-1
KEGG pathway sphm00270
Class: Metabolism > Amino acid metabolism

[Modules complete in this genome]
* Cysteine biosynthesis, serine => cysteine (M00021)
* Methionine biosynthesis, aspartate => homoserine => methionine (M00017)
